EMBL GEMs Afipia birgiae 34632: Tyrosine metabolism
Organism: Afipia birgiae 34632
7 reactions and 5 genes.
The model file names no subsystems; reactions are grouped by the subsystem or pathway that their identifiers have in BiGG, VMH, KEGG or MetaCyc, so a group may be only a fragment of its pathway.

reaction | equation | compartment | EC | gene rule | PMID
34HPPOR: 4 Hydroxyphenylpyruvateoxygen oxidoreductase | 3-(4-Hydroxyphenyl)pyruvate + O2 => CO2 + Homogentisate | cytosol | 1.13.11.27 | WP_040426238.1 | -
HGNTOR: Homogentisateoxygen 1 2 oxidoreductase  decyclizing | O2 + Homogentisate => H+ + 4 Maleylacetoacetate | cytosol | 1.13.11.5 | WP_019198099.1 | -
MACACI: Maleylacetoacetate isomerase | 4 Maleylacetoacetate => 4 Fumarylacetoacetate | cytosol | 5.2.1.2 | WP_082757495.1 | -
FUMAC: Fumarylacetoacetase | H2O + 4 Fumarylacetoacetate => Acetoacetate + Fumarate + H+ | cytosol | 3.7.1.2 | WP_019198097.1 | -
4C2HM6SADH: 4 carboxy 2 hydroxymuconate 6 semialdehyde dehydrogenase | H2O + NAD+ + 2-Hydroxy-5-carboxymethylmuconate-Semialdehyde => 2 H+ + NADH + 5-Carboxymethyl-2-hydroxymuconate | cytosol | 1.2.1.60 | - | -
5CM2HMUDI: 5 carboxymethyl 2 hydroxymuconate delta isomerase | 5-Carboxymethyl-2-hydroxymuconate => 5-Carboxy-2-oxohept-3-enedioate | cytosol | 5.3.3.10 | - | -
HHDDI: 2-hydroxyhepta-2,4-diene-1,7-dioate isomerase | 2-Hydroxyhepta-2-4-dienedioate <=> 2-Oxohept-3-ene-1,7-dioate | cytosol | - | WP_040427641.1 | -